Microbial metabolism in diverse environments - Latilactobacillus curvatus
KEGG pathway lcv01120
Organism: Latilactobacillus curvatus (Prokaryotes > Bacteria > Bacilli > Latilactobacillus)
Derived from the reference map by orthology, which does not show that the pathway is active here.
Class: Pathway map

Pentose phosphate pathway, oxidative phase, glucose-6P => ribulose-5P (module M00006, complete in this genome):
(1) beta-D-Glucose 6-phosphate <=> D-Glucono-1,5-lactone 6-phosphate. beta-D-Glucose 6-phosphate + NADP+ <=> D-Glucono-1,5-lactone 6-phosphate + NADPH + H+ (R02736, EC 1.1.1.363, 1.1.1.49). Catalysed by glucose-6-phosphate 1-dehydrogenase: FBA2_01955. Alternatively: beta-D-Glucose 6-phosphate + NAD+ <=> D-Glucono-1,5-lactone 6-phosphate + NADH + H+ (R10907, EC 1.1.1.363). Catalysed by glucose-6-phosphate 1-dehydrogenase: FBA2_01955.
(2) D-Glucono-1,5-lactone 6-phosphate <=> 6-Phospho-D-gluconate. D-Glucono-1,5-lactone 6-phosphate + H2O <=> 6-Phospho-D-gluconate (R02035, EC 3.1.1.31). Catalysed by 6-phosphogluconolactonase: FBA2_02620.
(3) 6-Phospho-D-gluconate <=> D-Ribulose 5-phosphate. 6-Phospho-D-gluconate + NADP+ <=> D-Ribulose 5-phosphate + CO2 + NADPH + H+ (R01528, EC 1.1.1.44). Catalysed by 6-phosphogluconate dehydrogenase: FBA2_01695, FBA2_06985. Alternatively: 6-Phospho-D-gluconate + NAD+ <=> D-Ribulose 5-phosphate + CO2 + NADH + H+ (R10221, EC 1.1.1.343). Catalysed by 6-phosphogluconate dehydrogenase: FBA2_01695, FBA2_06985.

Phosphate acetyltransferase-acetate kinase pathway, acetyl-CoA => acetate (module M00579, complete in this genome):
(1) Acetyl-CoA <=> Acetyl phosphate. Acetyl-CoA + Orthophosphate <=> CoA + Acetyl phosphate (R00230, EC 2.3.1.8). Catalysed by phosphate acetyltransferase: FBA2_06800.
(2) Acetyl phosphate <=> Acetate. ATP + Acetate <=> ADP + Acetyl phosphate (R00315, EC 2.7.2.1). Catalysed by acetate kinase: FBA2_01220, FBA2_06580, FBA2_08540.

Pentose phosphate pathway (Pentose phosphate cycle) (module M00004, partly present):
(1) beta-D-Glucose 6-phosphate <=> D-Glucono-1,5-lactone 6-phosphate. Reaction R02736 (FBA2_01955), as in step 1 of module M00006. Alternatively: Reaction R10907 (FBA2_01955), as in step 1 of module M00006.
(2) D-Glucono-1,5-lactone 6-phosphate <=> 6-Phospho-D-gluconate. Reaction R02035 (FBA2_02620), as in step 2 of module M00006.
(3) 6-Phospho-D-gluconate <=> D-Ribulose 5-phosphate. Reaction R01528 (FBA2_01695, FBA2_06985), as in step 3 of module M00006. Alternatively: Reaction R10221 (FBA2_01695, FBA2_06985), as in step 3 of module M00006.
(4) D-Ribulose 5-phosphate <=> D-Xylulose 5-phosphate (R01529, EC 5.1.3.1). Catalysed by ribulose-phosphate 3-epimerase: FBA2_03565.
(5) From the product of step 3: D-Ribulose 5-phosphate <=> D-Ribose 5-phosphate. D-Ribose 5-phosphate <=> D-Ribulose 5-phosphate (R01056, EC 5.3.1.6). Catalysed by ribose 5-phosphate isomerase A: FBA2_01795.
(6) D-Ribose 5-phosphate + D-Xylulose 5-phosphate <=> Sedoheptulose 7-phosphate + D-Glyceraldehyde 3-phosphate. Reaction R01641. No gene is listed for this step.
(7) Sedoheptulose 7-phosphate + D-Glyceraldehyde 3-phosphate <=> D-Erythrose 4-phosphate + D-Fructose 6-phosphate. Reaction R08575. No gene is listed for this step.
(8) D-Erythrose 4-phosphate + D-Xylulose 5-phosphate <=> D-Fructose 6-phosphate + D-Glyceraldehyde 3-phosphate. Reaction R01067. No gene is listed for this step.
(9) D-Fructose 6-phosphate <=> alpha-D-Glucose 6-phosphate. alpha-D-Glucose 6-phosphate <=> D-Fructose 6-phosphate (R13199, EC 5.3.1.9). Catalysed by glucose-6-phosphate isomerase: pgi (FBA2_06015).
(10) alpha-D-Glucose 6-phosphate <=> beta-D-Glucose 6-phosphate (R02739, EC 5.3.1.9). Catalysed by glucose-6-phosphate isomerase: pgi.

Reductive pentose phosphate cycle (Calvin cycle) (module M00165, partly present):
(1) CO2 + D-Ribulose 1,5-bisphosphate <=> 3-Phospho-D-glycerate. Reaction R00024. No gene is listed for this step.
(2) 3-Phospho-D-glycerate <=> 3-Phospho-D-glyceroyl phosphate. ATP + 3-Phospho-D-glycerate <=> ADP + 3-Phospho-D-glyceroyl phosphate (R01512, EC 2.7.2.3). Catalysed by phosphoglycerate kinase: FBA2_03175.
(3) 3-Phospho-D-glyceroyl phosphate <=> D-Glyceraldehyde 3-phosphate. D-Glyceraldehyde 3-phosphate + Orthophosphate + NAD+ <=> 3-Phospho-D-glyceroyl phosphate + NADH + H+ (R01061, EC 1.2.1.12). Catalysed by glyceraldehyde 3-phosphate dehydrogenase (phosphorylating): FBA2_03170.
(4) D-Glyceraldehyde 3-phosphate <=> Glycerone phosphate (R01015, EC 5.3.1.1). Catalysed by triosephosphate isomerase (TIM): FBA2_03180.
(5) D-Glyceraldehyde 3-phosphate + Glycerone phosphate <=> D-Fructose 1,6-bisphosphate. D-Fructose 1,6-bisphosphate <=> Glycerone phosphate + D-Glyceraldehyde 3-phosphate (R01068, EC 4.1.2.13). Catalysed by fructose-bisphosphate aldolase, class II: FBA2_07665.
(6) D-Fructose 1,6-bisphosphate <=> D-Fructose 6-phosphate. D-Fructose 1,6-bisphosphate + H2O <=> D-Fructose 6-phosphate + Orthophosphate (R00762, EC 3.1.3.11). Catalysed by fructose-1,6-bisphosphatase III: FBA2_09085.
(7) D-Fructose 6-phosphate + D-Glyceraldehyde 3-phosphate <=> D-Erythrose 4-phosphate + D-Xylulose 5-phosphate. Reaction R01067. No gene is listed for this step.
(8) D-Erythrose 4-phosphate + Glycerone phosphate <=> Sedoheptulose 1,7-bisphosphate. Sedoheptulose 1,7-bisphosphate <=> Glycerone phosphate + D-Erythrose 4-phosphate (R01829, EC 4.1.2.13). Catalysed by fructose-bisphosphate aldolase, class II: FBA2_07665.
(9) From the product of step 7: D-Erythrose 4-phosphate + D-Fructose 6-phosphate <=> Sedoheptulose 7-phosphate + D-Glyceraldehyde 3-phosphate. Reaction R08575. No gene is listed for this step.
(10) From the product of step 8: Sedoheptulose 1,7-bisphosphate <=> Sedoheptulose 7-phosphate. Reaction R01845. No gene is listed for this step.
(11) Sedoheptulose 7-phosphate + D-Glyceraldehyde 3-phosphate <=> D-Ribose 5-phosphate + D-Xylulose 5-phosphate. Reaction R01641. No gene is listed for this step.
(12) D-Ribose 5-phosphate <=> D-Ribulose 5-phosphate. Reaction R01056 (FBA2_01795), as in step 5 of module M00004.
(13) From the product of step 11: D-Xylulose 5-phosphate <=> D-Ribulose 5-phosphate. Reaction R01529 (FBA2_03565), as in step 4 of module M00004.
(14) D-Ribulose 5-phosphate <=> D-Ribulose 1,5-bisphosphate. Reaction R01523. No gene is listed for this step.

Ascorbate degradation, ascorbate => D-xylulose-5P (module M00550, partly present):
(1) Ascorbate <=> L-Ascorbate 6-phosphate. Protein N(pi)-phospho-L-histidine + Ascorbate <=> Protein histidine + L-Ascorbate 6-phosphate (R07671, EC 2.7.1.194). Catalysed by ascorbate PTS system EIIB component: FBA2_01065; ascorbate PTS system EIIC component: FBA2_01060.
(2) L-Ascorbate 6-phosphate <=> 3-Dehydro-L-gulonate 6-phosphate. L-Ascorbate 6-phosphate + H2O <=> 3-Dehydro-L-gulonate 6-phosphate (R07677, EC 3.1.1.-). Catalysed by L-ascorbate 6-phosphate lactonase: FBA2_01050.
(3) 3-Dehydro-L-gulonate 6-phosphate <=> L-Xylulose 5-phosphate. 3-Dehydro-L-gulonate 6-phosphate + H+ <=> L-Xylulose 5-phosphate + CO2 (R07125, EC 4.1.1.85). Catalysed by 3-dehydro-L-gulonate-6-phosphate decarboxylase: ulaD (FBA2_01070).
(4) L-Xylulose 5-phosphate <=> L-Ribulose 5-phosphate. L-Ribulose 5-phosphate <=> L-Xylulose 5-phosphate (R03244, EC 5.1.3.22). Catalysed by L-ribulose-5-phosphate 3-epimerase: FBA2_01075.
(5) L-Ribulose 5-phosphate <=> D-Xylulose 5-phosphate (R05850, EC 5.1.3.4). Catalysed by L-ribulose-5-phosphate 4-epimerase: araD (FBA2_01080).

Further reactions:
  Acetyl-CoA <=> Malonyl-CoA. ATP + Acetyl-CoA + HCO3- <=> ADP + Orthophosphate + Malonyl-CoA (R00742, EC 6.4.1.2). Catalysed by acetyl-CoA carboxylase, biotin carboxylase subunit: FBA2_05575; acetyl-CoA carboxylase carboxyl transferase subunit alpha: FBA2_05565; acetyl-CoA carboxylase carboxyl transferase subunit beta: FBA2_05570; acetyl-CoA carboxylase biotin carboxyl carrier protein: FBA2_05585.
  Propenoyl-CoA <=> Propanoyl-CoA. Propanoyl-CoA + NADP+ <=> Propenoyl-CoA + NADPH + H+ (R00919, EC 1.3.1.-). Catalysed by acrylyl-CoA reductase (NADPH): FBA2_06900.
  Acetoacetyl-CoA <=> Acetyl-CoA. 2 Acetyl-CoA <=> CoA + Acetoacetyl-CoA (R00238, EC 2.3.1.9). Catalysed by acetyl-CoA C-acetyltransferase: FBA2_07450.
  2-Hydroxymuconate <=> gamma-Oxalocrotonate (R03966, EC 5.3.2.6). Catalysed by 4-oxalocrotonate tautomerase: FBA2_05145.
  Acetaldehyde <=> Acetyl-CoA. Acetaldehyde + CoA + NAD+ <=> Acetyl-CoA + NADH + H+ (R00228, EC 1.2.1.10). Catalysed by acetaldehyde dehydrogenase / alcohol dehydrogenase: FBA2_01945.
  2-Hydroxy-5-methyl-cis,cis-muconate <=> 2-Oxo-5-methyl-cis-muconate (R05389, EC 5.3.2.6). Catalysed by 4-oxalocrotonate tautomerase: FBA2_05145.
  Glycine <=> L-Serine. 5,10-Methylenetetrahydrofolate + Glycine + H2O <=> Tetrahydrofolate + L-Serine (R00945, EC 2.1.2.1). Catalysed by glycine hydroxymethyltransferase: glyA (FBA2_05785).
  2-Phospho-D-glycerate <=> Phosphoenolpyruvate. 2-Phospho-D-glycerate <=> Phosphoenolpyruvate + H2O (R00658, EC 4.2.1.11). Catalysed by enolase 1/2/3: FBA2_03185.
  4-Methylbenzyl alcohol <=> p-Tolualdehyde. 4-Methylbenzyl alcohol + NAD+ <=> p-Tolualdehyde + NADH + H+ (R05282, EC 1.1.1.90). Catalysed by aryl-alcohol dehydrogenase: FBA2_02930.
  2-Methylbenzyl alcohol <=> 2-Methylbenzaldehyde. 2-Methylbenzyl alcohol + NAD+ <=> 2-Methylbenzaldehyde + NADH + H+ (R05348, EC 1.1.1.90). Catalysed by aryl-alcohol dehydrogenase: FBA2_02930.
  3-Methylbenzyl alcohol <=> 3-Methylbenzaldehyde. 3-Methylbenzyl alcohol + NAD+ <=> 3-Methylbenzaldehyde + NADH + H+ (R05347, EC 1.1.1.90). Catalysed by aryl-alcohol dehydrogenase: FBA2_02930.
  Formate + Tetrahydrofolate <=> 10-Formyltetrahydrofolate. Tetrahydrofolate + Formate + ATP <=> ADP + Orthophosphate + 10-Formyltetrahydrofolate (R00943, EC 6.3.4.3). Catalysed by formate--tetrahydrofolate ligase: FBA2_04900.
  10-Formyltetrahydrofolate <=> 5,10-Methenyltetrahydrofolate. 5,10-Methenyltetrahydrofolate + H2O <=> 10-Formyltetrahydrofolate + H+ (R01655, EC 3.5.4.9). Catalysed by methylenetetrahydrofolate dehydrogenase (NADP+) / methenyltetrahydrofolate cyclohydrolase: FBA2_03475.
  5,10-Methenyltetrahydrofolate <=> 5,10-Methylenetetrahydrofolate. 5,10-Methylenetetrahydrofolate + NADP+ <=> 5,10-Methenyltetrahydrofolate + NADPH (R01220, EC 1.5.1.5). Catalysed by methylenetetrahydrofolate dehydrogenase (NADP+) / methenyltetrahydrofolate cyclohydrolase: FBA2_03475.
  D-Fructose 6-phosphate <=> D-Fructose 1,6-bisphosphate. ATP + D-Fructose 6-phosphate <=> ADP + D-Fructose 1,6-bisphosphate (R00756, EC 2.7.1.11). Catalysed by 6-phosphofructokinase 1: FBA2_04490.
  Benzyl alcohol <=> Benzaldehyde. Benzyl alcohol + NAD+ <=> Benzaldehyde + NADH + H+ (R01763, EC 1.1.1.90). Catalysed by aryl-alcohol dehydrogenase: FBA2_02930.
  Pyruvate <=> Phosphoenolpyruvate. ATP + Pyruvate <=> ADP + Phosphoenolpyruvate (R00200, EC 2.7.1.40). Catalysed by pyruvate kinase: FBA2_04495.
  Pyruvate <=> Acetyl-CoA. Pyruvate + CoA + NAD+ <=> Acetyl-CoA + CO2 + NADH + H+ (R00209, EC 1.2.1.104). Catalysed by pyruvate dehydrogenase E1 component subunit alpha: FBA2_04210; pyruvate dehydrogenase E1 component subunit beta: FBA2_04215; dihydrolipoyl dehydrogenase: FBA2_04225; pyruvate dehydrogenase E2 component (dihydrolipoyllysine-residue acetyltransferase): FBA2_04220.
  Pyruvate <=> Acetyl-CoA. Acetyl-CoA + Formate <=> CoA + Pyruvate (R00212, EC 2.3.1.54). Catalysed by formate C-acetyltransferase: FBA2_04755.
  2-Oxoglutarate <=> Succinyl-CoA. 2-Oxoglutarate + CoA + NAD+ <=> Succinyl-CoA + CO2 + NADH + H+ (R08549, EC 1.2.1.105). Catalysed by dihydrolipoyl dehydrogenase: FBA2_04225.
  Glycerone phosphate <=> Methylglyoxal. Glycerone phosphate <=> Methylglyoxal + Orthophosphate (R01016, EC 4.2.3.3). Catalysed by methylglyoxal synthase: FBA2_05890.
  D-Fructose 6-phosphate <=> D-Erythrose 4-phosphate. D-Fructose 6-phosphate + Orthophosphate <=> Acetyl phosphate + D-Erythrose 4-phosphate + H2O (R00761, EC 4.1.2.22). Catalysed by xylulose-5-phosphate/fructose-6-phosphate phosphoketolase: FBA2_01680.
  D-Ribose 5-phosphate <=> 5-Phospho-alpha-D-ribose 1-diphosphate. ATP + D-Ribose 5-phosphate <=> AMP + 5-Phospho-alpha-D-ribose 1-diphosphate (R01049, EC 2.7.6.1). Catalysed by ribose-phosphate pyrophosphokinase: FBA2_08280.
  L-Serine <=> 5,10-Methylenetetrahydromethanopterin. L-Serine + 5,6,7,8-Tetrahydromethanopterin <=> 5,10-Methylenetetrahydromethanopterin + Glycine + H2O (R09099, EC 2.1.2.1). Catalysed by glycine hydroxymethyltransferase: glyA.
  2-Phospho-D-glycerate <=> 3-Phospho-D-glycerate (R01518, EC 5.4.2.11). Catalysed by 2,3-bisphosphoglycerate-dependent phosphoglycerate mutase: FBA2_00630, gpmA (FBA2_01275).
  alpha-D-Glucose 6-phosphate <=> beta-D-Fructose 6-phosphate (R02740, EC 5.3.1.9). Catalysed by glucose-6-phosphate isomerase: pgi.
  D-Gluconic acid <=> 6-Phospho-D-gluconate. ATP + D-Gluconic acid <=> ADP + 6-Phospho-D-gluconate (R01737, EC 2.7.1.12). Catalysed by gluconokinase: FBA2_01700.
  Ammonia <=> L-Glutamine. ATP + L-Glutamate + Ammonia <=> ADP + Orthophosphate + L-Glutamine (R00253, EC 6.3.1.2). Catalysed by glutamine synthetase: FBA2_06690.
  3'-Phosphoadenylyl sulfate <=> Adenylyl sulfate. 3'-Phosphoadenylyl sulfate + H2O <=> Adenylyl sulfate + Orthophosphate (R00508, EC 3.1.3.7). Catalysed by bifunctional oligoribonuclease and PAP phosphatase NrnA: FBA2_01970.
  D-Glucose 1-phosphate <=> UDP-glucose. UTP + D-Glucose 1-phosphate <=> Diphosphate + UDP-glucose (R00289, EC 2.7.7.9). Catalysed by UTP--glucose-1-phosphate uridylyltransferase: FBA2_07495.
  Ethanol <=> Acetaldehyde. Ethanol + NAD+ <=> Acetaldehyde + NADH + H+ (R00754, EC 1.1.1.1). Catalysed by acetaldehyde dehydrogenase / alcohol dehydrogenase: FBA2_01945.
  D-Fructose 1-phosphate <=> Glycerone phosphate. D-Fructose 1-phosphate <=> Glycerone phosphate + D-Glyceraldehyde (R02568, EC 4.1.2.13). Catalysed by fructose-bisphosphate aldolase, class II: FBA2_07665.
  alpha-D-Glucose <=> beta-D-Glucose (R01602, EC 5.1.3.3). Catalysed by aldose 1-epimerase: FBA2_03965.
  beta-D-Glucose <=> beta-D-Glucose 6-phosphate. ATP + beta-D-Glucose <=> ADP + beta-D-Glucose 6-phosphate (R01600, EC 2.7.1.2). Catalysed by glucokinase: FBA2_06730.
  alpha-D-Glucose <=> alpha-D-Glucose 6-phosphate. ATP + alpha-D-Glucose <=> ADP + alpha-D-Glucose 6-phosphate (R01786, EC 2.7.1.2). Catalysed by glucokinase: FBA2_06730.
  D-Glucose 1-phosphate <=> alpha-D-Glucose 6-phosphate (R00959, EC 5.4.2.2). Catalysed by phosphoglucomutase: FBA2_02850.
  Butanal <=> Butanoyl-CoA. Butanal + CoA + NAD+ <=> Butanoyl-CoA + NADH + H+ (R01172, EC 1.2.1.10). Catalysed by acetaldehyde dehydrogenase / alcohol dehydrogenase: FBA2_01945.
  Benzoyl phosphate <=> Benzoate. Benzoyl phosphate + H2O <=> Benzoate + Orthophosphate (R01421, EC 3.6.1.7). Catalysed by acylphosphatase: FBA2_06965.
  (S)-Lactate <=> Pyruvate. (S)-Lactate + NAD+ <=> Pyruvate + NADH + H+ (R00703, EC 1.1.1.27). Catalysed by L-lactate dehydrogenase: FBA2_08125.
  (S)-Lactate <=> (S)-Malate. (S)-Malate <=> (S)-Lactate + CO2 (R11074, EC 4.1.1.101). Catalysed by malolactic enzyme: FBA2_02430.
  N-Succinyl-LL-2,6-diaminoheptanedioate <=> LL-2,6-Diaminoheptanedioate. N-Succinyl-LL-2,6-diaminoheptanedioate + H2O <=> Succinate + LL-2,6-Diaminoheptanedioate (R02734, EC 3.5.1.18). Catalysed by succinyl-diaminopimelate desuccinylase: FBA2_01780.
  D-Fructose <=> D-Fructose 1-phosphate. Protein N(pi)-phospho-L-histidine + D-Fructose <=> Protein histidine + D-Fructose 1-phosphate (R03232, EC 2.7.1.202). Catalysed by fructose PTS system EIIA component: FBA2_03195; fructose PTS system EIIBC or EIIC component: FBA2_03200, FBA2_04400.
  Chloroacetic acid <=> Glycolate. Chloroacetic acid + H2O <=> Glycolate + Hydrochloric acid (R05287, EC 3.8.1.2). Catalysed by 2-haloacid dehalogenase: FBA2_02470.
  trans-3-Chloro-2-propene-1-ol <=> trans-3-Chloroallyl aldehyde. trans-3-Chloro-2-propene-1-ol + NAD+ <=> trans-3-Chloroallyl aldehyde + NADH + H+ (R05233, EC 1.1.1.1). Catalysed by acetaldehyde dehydrogenase / alcohol dehydrogenase: FBA2_01945.
  cis-3-Chloro-2-propene-1-ol <=> cis-3-Chloroallyl aldehyde. cis-3-Chloro-2-propene-1-ol + NAD+ <=> cis-3-Chloroallyl aldehyde + NADH + H+ (R05234, EC 1.1.1.1). Catalysed by acetaldehyde dehydrogenase / alcohol dehydrogenase: FBA2_01945.
  1-Hydroxymethylnaphthalene <=> 1-Naphthaldehyde. 1-Hydroxymethylnaphthalene + NAD+ <=> 1-Naphthaldehyde + NADH + H+ (R06917, EC 1.1.1.1). Catalysed by acetaldehyde dehydrogenase / alcohol dehydrogenase: FBA2_01945.
  (2-Naphthyl)methanol <=> 2-Naphthaldehyde. (2-Naphthyl)methanol + NAD+ <=> 2-Naphthaldehyde + NADH + H+ (R06927, EC 1.1.1.1). Catalysed by acetaldehyde dehydrogenase / alcohol dehydrogenase: FBA2_01945.

Modules complete in this genome:
  Pentose phosphate pathway, oxidative phase, glucose-6P => ribulose-5P (M00006)
  Phosphate acetyltransferase-acetate kinase pathway, acetyl-CoA => acetate (M00579)
